Coxiella_burnetii_RSA_493_SEED_model (dengxiao01/model_contorl): Nicotinate and nicotinamide metabolism
Organism: Coxiella burnetii RSA 493
3 reactions and 3 genes.
The model file names no subsystems; reactions are grouped by the subsystem or pathway that their identifiers have in BiGG, VMH, KEGG or MetaCyc, so a group may be only a fragment of its pathway.

reaction | equation | compartment | EC | gene rule | PMID
mnxr188491c3 | 5-phospho-alpha-D-ribose 1-diphosphate + H(+) + nicotinate ⇌ nicotinate beta-D-ribonucleotide + diphosphate | cytoplasm | 2.4.2.11 | peg.983 | -
mnxr190938c3 | deamido-NAD(+) + L-glutamine + ATP + H2O → diphosphate + H(+) + AMP + L-glutamate + NAD(+) | cytoplasm | 6.3.5.1 | peg.821 | -
mnxr95841c3 | diphosphate + NAD(+) ⇌ H(+) + beta-nicotinamide D-ribonucleotide + ATP | cytoplasm | 2.7.7.1, 2.7.7.18 | peg.531 | -